Published model STM_v1_0: Ubiquinone and other terpenoid-quinone biosynthesis
Organism: Salmonella enterica subsp. enterica serovar Typhimurium str. LT2
1 reaction and 2 genes.
The model file names no subsystems; reactions are grouped by the subsystem or pathway that their identifiers have in BiGG, VMH, KEGG or MetaCyc, so a group may be only a fragment of its pathway.

- chorismate → Isochorismate in the cytosol. Isochorismate Synthase, encoded by entC [STM0595] or menF [STM2310].